Drug metabolism - cytochrome P450 in Helicobacter pylori 51
Subsystem of 290847.5 (emmamglass/PATHGENN), a genome-scale metabolic model of Helicobacter pylori 51. It holds 3 reactions and 1 gene.
The model file names no subsystems; reactions are grouped by the subsystem or pathway that their identifiers have in BiGG, VMH, KEGG or MetaCyc, so a group may be only a fragment of its pathway.
The model names genes by KEGG entries, such as bsm:BSM4216_0410. These are probably homologs, not this organism's own genes.

1. 2-phenyl-1,3-propanediol monocarbamate:NAD+ oxidoreductase, EC 1.1.1.1
   2-Phenyl-1,3-propanediol monocarbamate + NAD <-> 3-Carbamoyl-2-phenylpropionaldehyde + NADH + H+  (cytosol)
   Genes: bsm:BSM4216_0410

2. 4-hydroxy-5-phenyltetrahydro-1,3-oxazin-2-one:NAD+ oxidoreductase, EC 1.1.1.1
   4-Hydroxy-5-phenyltetrahydro-1,3-oxazin-2-one + NAD -> 5-Phenyl-1,3-oxazinane-2,4-dione + NADH + H+  (cytosol)
   Genes: bsm:BSM4216_0410

3. alcophosphamide:NAD+ oxidoreductase, EC 1.1.1.1
   Aldophosphamide + NADH + H+ <-> Alcophosphamide + NAD  (cytosol)
   Genes: bsm:BSM4216_0410